selenate reduction in an organism or community that the file does not name
Subsystem of Generated from BioCyc Pathway/Genome Database (SystemsBioinformatics/pub-data), a genome-scale metabolic model of an organism or community that the file does not name. It holds 5 reactions and 1 gene.

1. ATP:sulfate adenylyltransferase (RXN-12720), EC 2.7.7.4
   selenate + ATP + 2 H+ => adenosine 5'-phosphoselenate + diphosphate  (CCO-CYTOSOL)
   Genes: BP0970A
   Note: BIOCYC: RXN-12720

2. RXN-12721, EC 1.8.4.9
   adenosine 5'-phosphoselenate + 2 glutathione => selenite + glutathione disulfide + AMP + 3 H+  (CCO-CYTOSOL)
   Note: BIOCYC: RXN-12721

3. Painter reaction (RXN-12864)
   selenite + 4 glutathione + 2 H+ => glutathione disulfide + selenodiglutathione + 3 H2O  (CCO-CYTOSOL)
   Note: BIOCYC: RXN-12864

4. RXN-12865, EC 1.8.1.-
   selenodiglutathione + NADPH + H+ => glutathioselenol + glutathione + NADP+  (CCO-CYTOSOL)
   Note: BIOCYC: RXN-12865

5. RXN-12867, EC 1.8.1.-
   glutathioselenol + NADPH + H+ => hydrogen selenide + glutathione + NADP+  (CCO-CYTOSOL)
   Note: BIOCYC: RXN-12867